model_Tgondii_sampler (BioSystemsUM/merlinv4_paper): Galactose metabolism
Organism: Toxoplasma gondii ME49
16 reactions and 8 genes.

1. Lactose + H2O <=> alpha-D-Glucose + D-Galactose (R01678__in), EC 3.2.1.23, 3.2.1.108
   H2O + Lactose ⇌ alpha-D-Glucose + D-Galactose  (inside)
   Genes: TGME49_320588
   KEGG R01678

2. alpha-D-Galactosyl-(1->3)-1D-myo-inositol + H2O <=> myo-Inositol + D-Galactose (R01194__in), EC 3.2.1.22
   H2O + alpha-D-Galactosyl-(1->3)-1D-myo-inositol ⇌ myo-Inositol + D-Galactose  (inside)
   Genes: TGME49_254880
   KEGG R01194

3. D-Gal alpha 1->6D-Gal alpha 1->6D-Glucose + H2O <=> D-Galactose + Melibiose (R05549__in), EC 3.2.1.22
   H2O + D-Gal alpha 1->6D-Gal alpha 1->6D-Glucose ⇌ Melibiose + D-Galactose  (inside)
   Genes: TGME49_254880
   KEGG R05549

4. Stachyose + H2O <=> Raffinose + D-Galactose (R03634__in), EC 3.2.1.22
   H2O + Stachyose ⇌ D-Galactose + Raffinose  (inside)
   Genes: TGME49_254880
   KEGG R03634

5. Melibiitol + H2O <=> D-Sorbitol + D-Galactose (R02926__in), EC 3.2.1.22
   H2O + Melibiitol ⇌ D-Sorbitol + D-Galactose  (inside)
   Genes: TGME49_254880
   KEGG R02926

6. Epimelibiose + H2O <=> D-Mannose + D-Galactose (R01329__in), EC 3.2.1.22
   H2O + Epimelibiose ⇌ D-Galactose + D-Mannose  (inside)
   Genes: TGME49_254880
   KEGG R01329

7. D-Galactose + NADPH + H+ <=> Galactitol + NADP+ (R01095__in), EC 1.1.1.21
   H+ + NADPH + D-Galactose ⇌ NADP+ + Galactitol  (inside)
   Genes: TGME49_270100 or TGME49_281620
   KEGG R01095

8. D-Galactose + NADH + H+ <=> Galactitol + NAD+ (R01093__in), EC 1.1.1.21
   H+ + D-Galactose + NADH ⇌ NAD+ + Galactitol  (inside)
   Genes: TGME49_281620 or TGME49_270100
   KEGG R01093

9. Melibiose + H2O <=> D-Galactose + D-Glucose (R01101__in), EC 3.2.1.22
   H2O + Melibiose ⇌ D-Glucose + D-Galactose  (inside)
   Genes: TGME49_254880
   KEGG R01101

10. 3-beta-D-Galactosyl-sn-glycerol + H2O <=> D-Galactose + Glycerol (R01104__in), EC 3.2.1.22
   3-beta-D-Galactosyl-sn-glycerol + H2O ⇌ D-Galactose + Glycerol  (inside)
   Genes: TGME49_254880
   KEGG R01104

11. Raffinose + H2O <=> D-Galactose + Sucrose (R01103__in), EC 3.2.1.22
   H2O + Raffinose ⇌ D-Galactose + Sucrose  (inside)
   Genes: TGME49_254880
   KEGG R01103

12. ATP + alpha-D-Glucose <=> ADP + alpha-D-Glucose 6-phosphate (R01786__in), EC 2.7.1.2, 2.7.1.1
   alpha-D-Glucose + ATP ⇌ ADP + alpha-D-Glucose 6-phosphate  (inside)
   Genes: TGME49_265450
   KEGG R01786

13. D-Glucose 1-phosphate <=> alpha-D-Glucose 6-phosphate (R00959__in), EC 5.4.2.2, 5.4.2.5
   D-Glucose 1-phosphate ⇌ alpha-D-Glucose 6-phosphate  (inside)
   Genes: GPM2 [TGME49_318580]
   KEGG R00959

14. UTP + D-Glucose 1-phosphate <=> Diphosphate + UDP-glucose (R00289__in), EC 2.7.7.64, 2.7.7.9
   D-Glucose 1-phosphate + UTP ⇌ Diphosphate + UDP-glucose  (inside)
   Genes: TGME49_218200
   KEGG R00289

15. UDP-glucose <=> UDP-alpha-D-galactose (R00291__in), EC 5.1.3.2
   UDP-glucose ⇌ UDP-alpha-D-galactose  (inside)
   Genes: TGME49_225880
   KEGG R00291

16. UTP + alpha-D-Galactose 1-phosphate <=> Diphosphate + UDP-alpha-D-galactose (R00502__in), EC 2.7.7.64, 2.7.7.10
   UTP + alpha-D-Galactose 1-phosphate ⇌ Diphosphate + UDP-alpha-D-galactose  (inside)
   Genes: TGME49_218200
   KEGG R00502